Peptide metabolism in Campylobacter coli LMG 9860
Subsystem of AGORA2 Campylobacter coli LMG 9860, a genome-scale metabolic model of Campylobacter coli LMG 9860, version 2.01. It holds 18 reactions and 3 genes.

- L-alanyl-L-aspartate + H2O <=> L-alanine + L-aspartate in the cytosol. Hydrolysis of L-alanyl-L-aspartate (EC 3.4.11.23), encoded by CCO88_RS06555 or CCO88_RS02835 or CCO88_RS07290. MetaNetX MNXR63966.
- L-alanyl-L-glutamine + H2O <=> L-alanine + L-glutamine in the cytosol. Hydrolysis of L-alanyl-L-glutamine (EC 3.4.11.23), encoded by CCO88_RS06555 or CCO88_RS02835 or CCO88_RS07290. MetaNetX MNXR63967.
- L-alanyl-L-glutamate + H2O <=> L-alanine + L-glutamate in the cytosol. Hydrolysis of L-alanyl-L-glutamate (EC 3.4.11.23), encoded by CCO88_RS06555 or CCO88_RS02835 or CCO88_RS07290. MetaNetX MNXR46338.
- L-alanylglycine + H2O <=> L-alanine + Glycine in the cytosol. Hydrolysis of L-alanylglycine (EC 3.4.11.23), encoded by CCO88_RS06555 or CCO88_RS02835 or CCO88_RS07290. MetaNetX MNXR63968.
- L-alanyl-L-histidine + H2O <=> L-alanine + L-histidine in the cytosol. Hydrolysis of L-alanyl-L-histidine (EC 3.4.11.23), encoded by CCO88_RS06555 or CCO88_RS02835 or CCO88_RS07290. MetaNetX MNXR63969.
- L-alanyl-L-leucine + H2O <=> L-alanine + L-leucine in the cytosol. Hydrolysis of L-alanyl-L-leucine (EC 3.4.11.23), encoded by CCO88_RS06555 or CCO88_RS02835 or CCO88_RS07290. MetaNetX MNXR14387.
- L-alanyl-L-threonine + H2O <=> L-alanine + L-threonine in the cytosol. Hydrolysis of L-alanyl-L-threonine (EC 3.4.11.23), encoded by CCO88_RS06555 or CCO88_RS02835 or CCO88_RS07290. MetaNetX MNXR80879.
- H2O + L-methionyl-L-alanine <=> L-alanine + L-methionine in the cytosol. Hydrolysis of L-methionyl-L-alanine (EC 3.4.11.23), encoded by CCO88_RS06555 or CCO88_RS02835 or CCO88_RS07290. MetaNetX MNXR80876.
- Glycyl-L-methionine + H2O <=> Glycine + L-methionine in the cytosol. Hydrolysis of Glycyl-L-methionine (EC 3.4.11.23), encoded by CCO88_RS06555 or CCO88_RS02835 or CCO88_RS07290. MetaNetX MNXR63965.
- Glycyl-L-asparagine + H2O <=> L-asparagine + Glycine in the cytosol. Hydrolysis of Glycyl-L-asparagine (EC 3.4.11.23), encoded by CCO88_RS06555 or CCO88_RS02835 or CCO88_RS07290. MetaNetX MNXR63971.
- Glycyl-L-aspartate + H2O <=> L-aspartate + Glycine in the cytosol. Hydrolysis of Glycyl-L-aspartate (EC 3.4.11.23), encoded by CCO88_RS06555 or CCO88_RS02835 or CCO88_RS07290. MetaNetX MNXR63975.
- Glycyl-L-glutamine + H2O <=> L-glutamine + Glycine in the cytosol. Hydrolysis of Glycyl-L-glutamine (EC 3.4.11.23), encoded by CCO88_RS06555 or CCO88_RS02835 or CCO88_RS07290. MetaNetX MNXR63972.
- Glycyl-L-glutamate + H2O <=> L-glutamate + Glycine in the cytosol. Hydrolysis of Glycyl-L-glutamate (EC 3.4.11.23), encoded by CCO88_RS06555 or CCO88_RS02835 or CCO88_RS07290. MetaNetX MNXR63973.
- Glycylleucine + H2O <=> Glycine + L-leucine in the cytosol. Hydrolysis of Glycylleucine (EC 3.4.11.2), encoded by CCO88_RS06555 or CCO88_RS02835 or CCO88_RS07290. MetaNetX MNXR100349.
- Glycylphenylalanine + H2O <=> Glycine + L-phenylalanine in the cytosol. Hydrolysis of Glycylphenylalanine (EC 3.4.11.2), encoded by CCO88_RS06555 or CCO88_RS02835 or CCO88_RS07290. MetaNetX MNXR100357.
- Glycylproline + H2O <=> Glycine + L-proline in the cytosol. Hydrolysis of Prolylglycine (EC 3.4.13.18), encoded by CCO88_RS06555 or CCO88_RS02835 or CCO88_RS07290. MetaNetX MNXR100360.
- Glycyl-L-tyrosine + H2O <=> Glycine + L-tyrosine in the cytosol. Hydrolysis of Glycyl-L-tyrosine (EC 3.4.11.23), encoded by CCO88_RS06555 or CCO88_RS02835 or CCO88_RS07290. MetaNetX MNXR29607.
- Gly-Cys + H2O => L-cysteine + Glycine in the cytosol. Gly-Cys aminopeptidase, encoded by CCO88_RS06555 or CCO88_RS02835 or CCO88_RS07290. MetaNetX MNXR29604.